Aromatic Compound degradation in Pseudomonas mendocina ymp
Subsystem of EMBL GEMs Pseudomonas mendocina ymp, a genome-scale metabolic model of Pseudomonas mendocina ymp. It holds 5 reactions and 2 genes.
The model file names no subsystems; reactions are grouped by the subsystem or pathway that their identifiers have in BiGG, VMH, KEGG or MetaCyc, so a group may be only a fragment of its pathway.

reaction | equation | compartment | EC | gene rule | PMID
Benzoylsuccinyl-CoA thiolase | CoA + 4 H+ + O-Succinylbenzoyl-CoA <-> Succinyl-CoA + Benzoyl-CoA | cytosol | - | - | -
Succinyl:benzoate CoA transferase | 4 H+ + Succinyl-CoA + Benzoate <-> Succinate + Benzoyl-CoA | cytosol | - | WP_011920549.1 | -
Succinyl:4-hydroxybenzoate CoA transferase | 4-Hydroxybenzoate + Succinyl-CoA <-> Succinate + 4 hydroxybenoyl CoA | cytosol | - | WP_011920549.1 | -
Benzaldehyde dehydrogenase | H2O + NAD+ + Benzaldehyde -> 2 H+ + NADH + Benzoate | cytosol | 1.2.1.29 | WP_003246878.1 | -
VNDH 2 | H2O + NAD+ + 4-Hydroxybenzaldehyde -> 4-Hydroxybenzoate + 2 H+ + NADH | cytosol | 1.2.1.64 | WP_003246878.1 | -